Histidine metabolism in Streptococcus agalactiae MRI Z1 025
Subsystem of AGORA2 Streptococcus agalactiae MRI Z1 025, a genome-scale metabolic model of Streptococcus agalactiae MRI Z1 025, version 2.01. It holds 12 reactions and 5 genes.

1. ATP phosphoribosyltransferase (ATPPRT), EC 2.4.2.17
   ATP + 5-Phospho-alpha-D-ribose 1-diphosphate -> Diphosphate + 1-(5-Phosphoribosyl)-ATP  (cytosol)

2. phosphoribosyl-ATP pyrophosphatase (PRATPP), EC 3.6.1.31
   H2O + 1-(5-Phosphoribosyl)-ATP -> H+ + Diphosphate + 1-(5-Phosphoribosyl)-AMP  (cytosol)

3. phosphoribosyl-AMP cyclohydrolase (PRAMPC), EC 3.5.4.19
   H2O + 1-(5-Phosphoribosyl)-AMP -> 1-(5-Phosphoribosyl)-5-[(5-phosphoribosylamino)methylideneamino]imidazole-4-carboxamide  (cytosol)

4. 1-(5-phosphoribosyl)-5-[(5-phosphoribosylamino)methylideneamino)imidazole-4-carboxamide isomerase (PRMICI), EC 5.3.1.16
   1-(5-Phosphoribosyl)-5-[(5-phosphoribosylamino)methylideneamino]imidazole-4-carboxamide <-> 5-[(5-phospho-1-deoxyribulos-1-ylamino)methylideneamino]-1-(5-phosphoribosyl)imidazole-4-carboxamide  (cytosol)

5. Imidazole-glycerol-3-phosphate synthase (IG3PS), EC 2.4.2.-
   L-glutamine + 5-[(5-phospho-1-deoxyribulos-1-ylamino)methylideneamino]-1-(5-phosphoribosyl)imidazole-4-carboxamide -> 5-Amino-1-(5-Phospho-D-ribosyl)imidazole-4-carboxamide + D-erythro-1-(Imidazol-4-yl)glycerol 3-phosphate + L-glutamate + H+  (cytosol)

6. imidazoleglycerol-phosphate dehydratase (IGPDH), EC 4.2.1.19
   D-erythro-1-(Imidazol-4-yl)glycerol 3-phosphate -> H2O + 3-(Imidazol-4-yl)-2-oxopropyl phosphate  (cytosol)

7. Histidinol-phosphate aminotransferase (EC 2.6.1.9) (HSTPTr)
   2-Oxoglutarate + L-Histidinol phosphate <-> L-glutamate + 3-(Imidazol-4-yl)-2-oxopropyl phosphate  (cytosol)

8. formimidoylglutamase (FGLU), EC 3.5.3.8
   N-Formimidoyl-L-glutamate + H2O + H+ -> Formamide + L-glutamate  (cytosol)
   Genes: SAG0143_RS114610

9. histidinol-phosphatase (HISTP), EC 3.1.3.15
   H2O + L-Histidinol phosphate -> L-Histidinol + phosphate  (cytosol)
   Genes: 1154867.3.47_11.peg

10. histidinol dehydrogenase (HISTD), EC 1.1.1.23
   H2O + L-Histidinol + 2 NAD+ -> 3 H+ + L-histidine + 2 NADH  (cytosol)

11. Histidine Decarboxylase (HISDC), EC 4.1.1.22, 4.1.1.28
   H+ + L-histidine -> CO2 + Histamine  (cytosol)
   Genes: SAG0143_RS116280 or WP_000019267.1

12. N-Formyl-L-aspartate amidohydrolase (NFASPAH)
   H2O + N-Formyl-L-aspartate <-> L-aspartate + Formate  (cytosol)
   Genes: SAG0143_RS117685